One subsystem of KBase model GCF_000023845.1, a genome-scale metabolic model of Cryptobacterium curtum DSM 15641: 3 reactions and 2 genes.
The model file names no subsystems; reactions are grouped by the subsystem or pathway that their identifiers have in BiGG, VMH, KEGG or MetaCyc, so a group may be only a fragment of its pathway.

1. D-Fructose-1,6-bisphosphate 1-phosphohydrolase, EC 3.1.3.11
   H2O + D-fructose-1,6-bisphosphate → Phosphate + D-fructose-6-phosphate  (cytosol)
   Genes: CCUR_RS03940

2. ATP:D-fructose-6-phosphate 1-phosphotransferase, EC 2.7.1.11
   ATP + D-fructose-6-phosphate → ADP + H+ + D-fructose-1,6-bisphosphate  (cytosol)

3. D-fructose-1,6-bisphosphate D-glyceraldehyde-3-phosphate-lyase (glycerone-phosphate-forming), EC 4.1.2.13
   D-fructose-1,6-bisphosphate ⇌ Glycerone-phosphate + Glyceraldehyde3-phosphate  (cytosol)
   Genes: CCUR_RS01755

Subsystem: Methane metabolism